Cardiolipin Biosynthesis CL(13:0/a-17:0/i-19:0/25:0) (PW273084)

Organism: Mus musculus
Category: Metabolic
Propagated by homology from PW198591

Description
Cardiolipin (CL) is an important component of the inner mitochondrial membrane where it constitutes about 20% of the total lipid composition. It is essential for the optimal function of numerous enzymes that are involved in mitochondrial energy metabolism (Wikipedia). Cardiolipin biosynthesis occurs mainly in the mitochondria, but there also exists an alternative synthesis route for CDP-diacylglycerol that takes place in the endoplasmic reticulum. This second route may supplement this pathway. All membrane-localized enzymes are coloured dark green in the image. First, dihydroxyacetone phosphate (or glycerone phosphate) from glycolysis is used by the cytosolic enzyme glycerol-3-phosphate dehydrogenase [NAD(+)] to synthesize sn-glycerol 3-phosphate. Second, the mitochondrial outer membrane enzyme glycerol-3-phosphate acyltransferase esterifies an acyl-group to the sn-1 position of sn-glycerol 3-phosphate to form 1-acyl-sn-glycerol 3-phosphate (lysophosphatidic acid or LPA). Third, the enzyme 1-acyl-sn-glycerol-3-phosphate acyltransferase converts LPA into phosphatidic acid (PA or 1,2-diacyl-sn-glycerol 3-phosphate) by esterifying an acyl-group to the sn-2 position of the glycerol backbone. PA is then transferred to the inner mitochondrial membrane to continue cardiolipin synthesis. Fourth, magnesium-dependent phosphatidate cytidylyltransferase catalyzes the conversion of PA into CDP-diacylglycerol. Fifth, CDP-diacylglycerol--glycerol-3-phosphate 3-phosphatidyltransferase synthesizes phosphatidylglycerophosphate (PGP). Sixth, phosphatidylglycerophosphatase and protein-tyrosine phosphatase dephosphorylates PGP to form phosphatidylglycerol (PG). Last, cardiolipin synthase catalyzes the synthesis of cardiolipin by transferring a phosphatidyl group from a second CDP-diacylglycerol to PG. It requires a divalent metal cation cofactor.